Amino sugar and nucleotide sugar metabolism in Saccharomyces cerevisiae S288C
Subsystem of The Consensus Genome-Scale Metabolic Model of Yeast (hongzhonglu/digital_cell_course), a genome-scale metabolic model of Saccharomyces cerevisiae S288C. It holds 6 reactions and 9 genes.

reaction | equation | compartment | EC | gene rule | PMID
glucosamine-6-phosphate deaminase | alpha-D-glucosamine 6-phosphate + H2O => ammonium + D-fructose 6-phosphate | cytoplasm | - | - | 369615
UDP-N-acetylglucosamine diphosphorylase | H+ + N-acetyl-alpha-D-glucosamine 1-phosphate + UTP <=> diphosphate + UDP-N-acetyl-alpha-D-glucosamine | cytoplasm | 2.7.7.23 | QRI1 | 16408321
chitin synthase | UDP-N-acetyl-alpha-D-glucosamine => chitin + H+ + UDP | cytoplasm | 2.4.1.16 | CHS3 or CHS2 or CHS1 | 16408321
[1,4-(N-Acetyl-beta-D-glucosaminyl)]n glycanohydrolase | chitin + H2O <=> N-Acetyl-D-glucosamine | cytoplasm | 3.2.1.14 | CTS2 or CTS1 | -
NADH:ferricytochrome-b5 oxidoreductase | NADH + 2 Ferricytochrome b5 <=> H+ + NAD + 2 Ferrocytochrome b5 | endoplasmic reticulum membrane | 1.6.2.2 | CBR1 or PGA3 | -
NADH-cytochrome b5 reductase 1 (EC 1.6.2.2) (Microsomal cytochrome b reductase) (P35) | NADH + 2 Ferricytochrome b5 <=> H+ + NAD + 2 Ferrocytochrome b5 | mitochondrion | 1.6.2.2 | CBR1 or MCR1 or PGA3 | -

Genes: CHS3, CHS2, CHS1, QRI1, CBR1, PGA3, MCR1, CTS2, CTS1